One subsystem of Model Exported from COBRA Toolbox (emilpaulitz/PCM), a genome-scale metabolic model of an organism or community that the file does not name: 21 reactions and 4 genes.

reaction | equation | compartment | EC | gene rule | PMID
2-Formamido-5-phospo-ribosyl acetamide cyclo-ligase | Adenosine 5-triphosphate + 5-phosphoribosyl-N-formyl glycineamidine + 0.448643 prot_standard => Adenosine 5-diphosphate + Orthophosphate + H+, proton + 5-Aminoimidazole ribonucleotide | chloroplast | 6.3.3.1 | - | -
thiamin diphosphate phosphohydrolase (reversible) | Orthophosphate + H+, proton + Thiamin monophosphate + 0.448643 prot_standard => H2O, water + ThPP, Thiamine pyrophosphate | chloroplast | 3.6.1.15 | - | -
thiamin diphosphate phosphohydrolase | H2O, water + ThPP, Thiamine pyrophosphate + 0.448643 prot_standard => Orthophosphate + H+, proton + Thiamin monophosphate | chloroplast | 3.6.1.15 | - | -
2-methyl-4-amino-5-hydroxymethylpyrimidine-diphosphate:4-methyl-5-(2-phosphoethyl)-thiazole 2-methyl-4-aminopyridine-5-methenyltransferase | H+, proton + 4-Methyl-5-(2-phosphooxyethyl)thiazole + 4-Amino-5-hydroxymethyl-2-methylpyrimidine diphosphate + 3.98039 prot_Q5M731 => Diphosphate, Pyrophosphate + Thiamin monophosphate | chloroplast | 2.5.1.3 | At1g22940 | -
2-methyl-4-amino-5-hydroxymethylpyrimidine-diphosphate:2-(2-carboxy-4-methylthiazol-5-yl)ethyl phosphate 2-methyl-4-aminopyrimidine-5-methenyltransferase (reversible) | Diphosphate, Pyrophosphate + H+, proton + Thiamin monophosphate + CO2, carbon dioxide + 3.98039 prot_Q5M731 => 4-Amino-5-hydroxymethyl-2-methylpyrimidine diphosphate + 2-(2-Carboxy-4-methylthiazol-5-yl)ethyl phosphate | chloroplast | 2.5.1.3 | At1g22940 | -
2-methyl-4-amino-5-hydroxymethylpyrimidine-diphosphate:2-(2-carboxy-4-methylthiazol-5-yl)ethyl phosphate 2-methyl-4-aminopyrimidine-5-methenyltransferase | 4-Amino-5-hydroxymethyl-2-methylpyrimidine diphosphate + 2-(2-Carboxy-4-methylthiazol-5-yl)ethyl phosphate + 3.98039 prot_Q5M731 => Diphosphate, Pyrophosphate + H+, proton + Thiamin monophosphate + CO2, carbon dioxide | chloroplast | 2.5.1.3 | At1g22940 | -
ATP:4-amino-5-hydroxymethyl-2-methylpyrimidine 5-phosphotransferase | Adenosine 5-triphosphate + H+, proton + 4-Amino-5-hydroxymethyl-2-methylpyrimidine + 344.525 prot_Q5M731 => Adenosine 5-diphosphate + 4-Amino-2-methyl-5-(phosphooxymethyl)pyrimidine | chloroplast | 2.7.1.49 | At1g22940 | -
5-amino-1-(5-phospho-D-ribosyl)imidazole formate-lyase (decarboxylating, 4-amino-2-methyl-5-phosphomethylpyrimidine-forming) (reversible) | Formate + L-Methionine + H+, proton + CO + 4-Amino-2-methyl-5-(phosphooxymethyl)pyrimidine + 5'-Deoxyadenosine + 0.991049 prot_O82392 => 5-Aminoimidazole ribonucleotide + S-Adenosylmethionine | chloroplast | 4.1.99.17 | At2g29630 | -
5-amino-1-(5-phospho-D-ribosyl)imidazole formate-lyase (decarboxylating, 4-amino-2-methyl-5-phosphomethylpyrimidine-forming) | 5-Aminoimidazole ribonucleotide + S-Adenosylmethionine + 1.45132 prot_O82392 => Formate + L-Methionine + H+, proton + CO + 4-Amino-2-methyl-5-(phosphooxymethyl)pyrimidine + 5'-Deoxyadenosine | chloroplast | 4.1.99.17 | At2g29630 | -
NAD+:glycine ADP-D-ribosyltransferase (dehydroalanine-producing) | Glycine + H+, proton + [Protein]-L-cysteine + NAD+ + 1.22095 prot_Q38814 => 3 H2O, water + Nicotinamide + ADP-5-ethyl-4-methylthiazole-2-carboxylate + [Protein]-dehydroalanine | chloroplast | 2.4.2.60 | At5g54770 | -
thiamin hydrolase | H2O, water + Thiamine + 0.448643 prot_standard => H+, proton + 4-Amino-5-hydroxymethyl-2-methylpyrimidine + 5-(2-Hydroxyethyl)-4-methylthiazole | chloroplast | 3.5.99.2 | - | -
(reversible) | Adenosine 5-monophosphate + 2 H+, proton + 2-(2-Carboxy-4-methylthiazol-5-yl)ethyl phosphate + 0.730471 prot_Q38814 => H2O, water + ADP-5-ethyl-4-methylthiazole-2-carboxylate | chloroplast | - | At5g54770 | -
thiamin monophosphate phosphohydrolase | H2O, water + Thiamin monophosphate + 0.448643 prot_standard => Orthophosphate + Thiamine | chloroplast | 3.1.3.1, 3.1.3.100, 3.1.3.2 | - | -
ATP:thiamine diphosphotransferase | Adenosine 5-triphosphate + Thiamine + 0.448643 prot_standard => Adenosine 5-monophosphate + ThPP, Thiamine pyrophosphate + H+, proton | chloroplast | 2.7.6.2 | - | -
unknown reaction; added to make thiamine phostphate biosynthesis possible | H+, proton + [Protein]-dehydroalanine + Hydrosulfide + 0.448643 prot_standard => [Protein]-L-cysteine | chloroplast | - | - | -
R10711 | H2O, water + ADP-5-ethyl-4-methylthiazole-2-carboxylate + 1.21148 prot_Q38814 => Adenosine 5-monophosphate + 2 H+, proton + 2-(2-Carboxy-4-methylthiazol-5-yl)ethyl phosphate | chloroplast | - | At5g54770 | -
ATP:4-methyl-5-(2-hydroxyethyl)thiazole 2-phosphotransferase | Adenosine 5-triphosphate + 5-(2-Hydroxyethyl)-4-methylthiazole + 0.448643 prot_standard => Adenosine 5-diphosphate + H+, proton + 4-Methyl-5-(2-phosphooxyethyl)thiazole | chloroplast | 2.7.1.50 | - | -
ATP:4-amino-2-methyl-5-phosphomethylpyrimidine phosphotransferase | Adenosine 5-triphosphate + 4-Amino-2-methyl-5-(phosphooxymethyl)pyrimidine + 0.448643 prot_standard => Adenosine 5-diphosphate + 2 H+, proton + 4-Amino-5-hydroxymethyl-2-methylpyrimidine diphosphate | chloroplast | 2.7.4.7 | - | -
ATP:thiamin-phosphate phosphotransferase | Adenosine 5-triphosphate + Thiamin monophosphate + 0.448643 prot_standard => Adenosine 5-diphosphate + ThPP, Thiamine pyrophosphate | chloroplast | 2.7.4.16 | - | -
L-cysteine:[enzyme]-cysteine sulfurtransferase | Cysteine + [Enzyme]-cysteine + 0.779852 prot_G00074 => L-Alanine + [Enzyme]-S-sulfanylcysteine | chloroplast | 2.8.1.7 | ATCol_0_1G17090 | -
L-cysteine:[enzyme]-cysteine sulfurtransferase (reversible) | L-Alanine + [Enzyme]-S-sulfanylcysteine + 0.779852 prot_G00074 => Cysteine + [Enzyme]-cysteine | chloroplast | 2.8.1.7 | ATCol_0_1G17090 | -

Genes: At1g22940, At2g29630, ATCol_0_1G17090, At5g54770

Subsystem: Thiamine metabolism